SRR22360817_bin.3 (ParkinsonLab/Chicken_microbiome): purine nucleobases degradation I (anaerobic)
Organism: an organism or community that the file does not name
3 reactions and 2 genes.
The model file names no subsystems; reactions are grouped by the subsystem or pathway that their identifiers have in BiGG, VMH, KEGG or MetaCyc, so a group may be only a fragment of its pathway.

1. ATP:acetate phosphotransferase, EC 2.7.2.1
   ATP + Acetate ⇌ ADP + Acetylphosphate  (cytosol)
   Genes: k141_17901_5756_6937

2. 5,10-Methenyltetrahydrofolate 5-hydrolase(decyclizing), EC 3.5.4.9
   H2O + 5-10-Methenyltetrahydrofolate ⇌ H+ + 10-Formyltetrahydrofolate  (cytosol)
   Genes: k141_135898_6324_5497

3. acetyl-phosphate ammonia:thioredoxin disulfide oxidoreductase(glycine-forming), EC 1.21.4.2
   Phosphate + H+ + Glycine + trdrd → H2O + Acetylphosphate + NH3 + trdox  (cytosol)

Genes: k141_17901_5756_6937, k141_135898_6324_5497